One subsystem of reduced_model_S3 (LewisLabUCSD/iCHO3K), a genome-scale metabolic model of an organism or community that the file does not name: 1428 reactions and 131 genes (part 2 of 8).

187. 3-hydroxyacyl-CoA dehydrogenase (n-c18:1(n-7))
   NAD+ + (S)-3-hyroxy-(9Z)-octadecenoyl-CoA → H+ + NADH + 3-oxo-(9Z)-octadecenoyl-CoA  (mitochondrion)
   Genes: Hadha or Ehhadh or Hadh or Hsd17b10 or Hadhb

188. acetyl-CoA C-acyltransferase (n-9,C18:1)
   CoA + 3-oxo-(9Z)-octadecenoyl-CoA → acetyl-coa + 7z-hexadecenoyl coenzyme a  (mitochondrion)
   Genes: Acaa2 or Hadhb

189. Beta oxidation fatty acid
   h2o + CoA + NAD+ + FAD + 7z-hexadecenoyl coenzyme a → acetyl-coa + H+ + NADH + FADH2 + (5Z)-tetradecenoyl-CoA(4-)  (mitochondrion)
   Genes: (Acadvl or Acadl) and Hadha and Hadhb

190. acyl-CoA dehydrogenase (n-5,C14:1)
   FAD + (5Z)-tetradecenoyl-CoA(4-) → FADH2 + trans,cis-myristo-2,5-dienoyl coenzyme a  (mitochondrion)
   Genes: Acadm or Acadl or Acadvl or Acad9

191. 3-hydroxyacyl-CoA dehydratase (n-5,C14:1)
   h2o + trans,cis-myristo-2,5-dienoyl coenzyme a ⇌ (3S,5Z)-3-hydroxytetradec-5-enoyl-CoA(4-)  (mitochondrion)
   Genes: Hadha

192. 3-hydroxyacyl-CoA dehydrogenase (n-5,C14:1)
   NAD+ + (3S,5Z)-3-hydroxytetradec-5-enoyl-CoA(4-) → H+ + NADH + 3-oxomyrist-5-enoyl coenzyme a  (mitochondrion)
   Genes: Hadha

193. acetyl-CoA C-acyltransferase (n-5,C14:1)
   CoA + 3-oxomyrist-5-enoyl coenzyme a → acetyl-coa + 3Z-dodecenoyl-CoA  (mitochondrion)
   Genes: Acaa2 or Hadhb

194. acyl-CoA dehydrogenase (n-7,C16:1)
   FAD + 7z-hexadecenoyl coenzyme a → FADH2 + trans,cis-hexadeca-2,7-dienoyl coenzyme a  (mitochondrion)
   Genes: Acadl or Acadvl or Acad9

195. 3-hydroxyacyl-CoA dehydratase (n-7,C16:1)
   h2o + trans,cis-hexadeca-2,7-dienoyl coenzyme a ⇌ (s)-3-hydroxy-7-hexadecenoyl coenzyme a  (mitochondrion)
   Genes: Hadha

196. 3-hydroxyacyl-CoA dehydrogenase (n-7,C16:1)
   NAD+ + (s)-3-hydroxy-7-hexadecenoyl coenzyme a → H+ + NADH + (7Z)-3-oxohexadecenoyl-CoA(4-)  (mitochondrion)
   Genes: Hadha

197. acetyl-CoA C-acyltransferase (n-7,C16:1)
   CoA + (7Z)-3-oxohexadecenoyl-CoA(4-) → acetyl-coa + (5Z)-tetradecenoyl-CoA(4-)  (mitochondrion)
   Genes: Acaa2 or Hadhb

198. acetyl-CoA C-acyltransferase (n-c18:1(n-7))
   CoA + 3-oxo-(9Z)-octadecenoyl-CoA → acetyl-coa + hexadec-2-enoyl-CoA  (mitochondrion)
   Genes: Acaa2 or Hadhb or Scp2

199. acyl-coenzyme A thioesterase (n-C18:1CoA)
   h2o + cis-vaccenoyl CoA → CoA + H+ + trans-vaccenate  (mitochondrion)
   Genes: Acot7 or Acot11 or Acot13 or Them4 or Them5

200. Beta oxidation fatty acid
   h2o + CoA + NAD+ + FAD + cis-vaccenoyl CoA → acetyl-coa + H+ + NADH + FADH2 + 9e-hexadecenoyl coenzyme a  (mitochondrion)
   Genes: (Acadl or Acadvl) and Hadha and Hadhb

201. Beta oxidation fatty acid
   h2o + CoA + NAD+ + FAD + 9e-hexadecenoyl coenzyme a → acetyl-coa + H+ + NADH + FADH2 + cis-7-tetradecenoyl-CoA  (mitochondrion)
   Genes: (Acadvl or Acadl) and Hadha and Hadhb

202. Fatty Acid Beta Oxidation (C18:1->C16:1), Mitochondrial
   h2o + CoA + NAD+ + FAD + cis-vaccenoyl CoA → acetyl-coa + H+ + NADH + FADH2 + hexadec-2-enoyl-CoA  (mitochondrion)
   Genes: (Acadl or Acadvl) and Hadha and Hadhb

203. carnitine transferase
   CoA + Docosa-4,7,10,13,16-pentaenoyl carnitine → l-carnitine + docosa-4,7,10,13,16-pentaenoyl coenzyme a  (mitochondrion)
   Genes: Cpt2

204. acyl-CoA dehydrogenase (n-3,C22:5)
   FAD + docosa-4,7,10,13,16-pentaenoyl coenzyme a → FADH2 + (2Z,4Z,7Z,10Z,13Z,16Z)-docosahexaenoyl-CoA  (mitochondrion)
   Genes: Acadvl

205. Beta oxidation of long chain fatty acid
   h2o + CoA + NAD+ + NADPH + FAD + docosa-4,7,10,13,16-pentaenoyl coenzyme a → acetyl-coa + NADH + NADP+ + FADH2 + c20:4-coa  (mitochondrion)
   Genes: Acadvl and Hadha and Hadhb and Decr1 and (Eci1 or LOC100773350 or Eci2)

206. Beta Oxidation of Fatty Acid
   2 h2o + 2 CoA + 2 NAD+ + docosa-4,7,10,13,16-pentaenoyl coenzyme a → 2 acetyl-coa + 2 H+ + 2 NADH + gamma-linolenoyl-coa  (mitochondrion)
   Genes: Acadm or Acads

207. Beta Oxidation of Long Chain Fatty Acid
   h2o + CoA + NAD+ + o2 + docosa-4,7,10,13,16-pentaenoyl coenzyme a → acetyl-coa + H+ + NADH + hydrogen peroxide + timnodonyl coenzyme a  (mitochondrion)
   Genes: Acads or Acadm

208. acyl-CoA dehydrogenase (n-3,C20:5)
   FAD + timnodonyl coenzyme a → FADH2 + (2Z,5Z,8Z,11Z,14Z,17Z)-eicosahexaenoyl-CoA  (mitochondrion)
   Genes: Acadvl

209. 3-hydroxyacyl-CoA dehydratase (n-3,C20:5)
   h2o + (2Z,5Z,8Z,11Z,14Z,17Z)-eicosahexaenoyl-CoA ⇌ (S)-3-hyroxy-(5Z,8Z,11Z,14Z,17Z)-eicosapentaenoyl-CoA  (mitochondrion)
   Genes: Hadha

210. 3-hydroxyacyl-CoA dehydrogenase (n-3,C20:5)
   NAD+ + (S)-3-hyroxy-(5Z,8Z,11Z,14Z,17Z)-eicosapentaenoyl-CoA → H+ + NADH + 3-oxo-(5Z,8Z,11Z,14Z,17Z)-eicosapentaenoyl-CoA  (mitochondrion)
   Genes: Hadha

211. acetyl-CoA C-acyltransferase (n-3,C20:5)
   CoA + 3-oxo-(5Z,8Z,11Z,14Z,17Z)-eicosapentaenoyl-CoA → acetyl-coa + (3z,6z,9z,12z,15z)-octadecapentaenoyl-coa (c18:5 fatty acyl-coa, derived from c20:5)  (mitochondrion)
   Genes: Acaa2 or Hadhb

212. Dodecenoyl-CoA isomerase (n-3,C18:5)
   (2Z,6Z,9Z,12Z,15Z)-octadecapentenoyl-CoA ⇌ (3z,6z,9z,12z,15z)-octadecapentaenoyl-coa (c18:5 fatty acyl-coa, derived from c20:5)  (mitochondrion)
   Genes: Eci2 or Eci1

213. Beta Oxidation of Fatty Acid
   h2o + CoA + NAD+ + timnodonyl coenzyme a → acetyl-coa + H+ + NADH + stearidonyl coenzyme a  (mitochondrion)
   Genes: Acadm or Acads

214. acyl-CoA dehydrogenase (n-3,C18:4)
   FAD + stearidonyl coenzyme a → FADH2 + (2Z,6Z,9Z,12Z,15Z)-octadecapentenoyl-CoA  (mitochondrion)
   Genes: Acadl or Acadvl or Acad9

215. Fatty Acid Beta Oxidation (C18:4->C16:4), Mitochondrial
   h2o + CoA + NAD+ + FAD + stearidonyl coenzyme a → acetyl-coa + H+ + NADH + FADH2 + (4Z,7Z,10Z,13Z)-hexadecatetraenoyl-CoA  (mitochondrion)
   Genes: (Acadl or Acadvl) and Hadha and Hadhb

216. Beta Oxidation of Fatty Acid
   5 h2o + 5 CoA + 5 NAD+ + FAD + stearidonyl coenzyme a → 5 acetyl-coa + 5 H+ + 5 NADH + FADH2 + octanoyl-coa (n-c8:0coa)  (mitochondrion)
   Genes: Acadm or Acads

217. Enoyl Coenzyme A Hydratase
   8 h2o + 8 CoA + 8 NAD+ + 4 FAD + stearidonyl coenzyme a → 9 acetyl-coa + 8 H+ + 8 NADH + 4 FADH2  (mitochondrion)
   Genes: Hsd17b10 or Acadvl or Acadl or Acadm or Echs1 or Hadhb or Acaa2 or Acad9

218. Enoyl Coenzyme A Hydratase
   9 h2o + 9 CoA + 9 NAD+ + 4 FAD + timnodonyl coenzyme a → 10 acetyl-coa + 9 H+ + 9 NADH + 4 FADH2  (mitochondrion)
   Genes: Hsd17b10 or Acadvl or Acadl or Acadm or Echs1 or Hadhb or Acaa2 or Acad9

219. Fatty Acid Beta Oxidation (C22:5->C22:6), Mitochondrial
   FAD + docosa-4,7,10,13,16-pentaenoyl coenzyme a → FADH2 + 2,4,7,10,13,16-docosahexenoyl coenzyme a  (mitochondrion)
   Genes: Acadvl

220. Fatty Acid Beta Oxidation (C22:6->C22:5), Mitochondrial
   H+ + NADPH + 2,4,7,10,13,16-docosahexenoyl coenzyme a → NADP+ + 3,7,10,13,16-docosapentenoyl coenzyme a  (mitochondrion)
   Genes: Decr1

221. Isomerization (C22:5), Mitochondrial
   3,7,10,13,16-docosapentenoyl coenzyme a → 2,7,10,13,16-docosapentenoyl coenzyme a  (mitochondrion)
   Genes: Eci1

222. Fatty Acid Beta Oxidation (C22:5->C20:4), Mitochondrial
   h2o + CoA + NAD+ + 2,7,10,13,16-docosapentenoyl coenzyme a → acetyl-coa + H+ + NADH + 5,8,11,14-eicosatetraenoyl coenzyme a  (mitochondrion)
   Genes: Hadha and Hadhb

223. Fatty Acid Beta Oxidation (C20:4->C18:4), Mitochondrial
   h2o + CoA + NAD+ + FAD + 5,8,11,14-eicosatetraenoyl coenzyme a → acetyl-coa + H+ + NADH + FADH2 + (3Z,6Z,9Z,12Z)-octadecatetraenoyl-CoA  (mitochondrion)
   Genes: (Acadvl or Acadl) and Hadha and Hadhb

224. Enoyl Coenzyme A Hydratase
   10 h2o + 10 CoA + 10 NAD+ + 5 FAD + docosa-4,7,10,13,16-pentaenoyl coenzyme a → 11 acetyl-coa + 10 H+ + 10 NADH + 5 FADH2  (mitochondrion)
   Genes: Hsd17b10 or Acadvl or Acadl or Acadm or Echs1 or Hadhb or Acaa2 or Acad9

225. carnitine O-palmitoyltransferase
   docosa-4,7,10,13,16-pentaenoyl coenzyme a + l-carnitine ⇌ CoA + Docosa-4,7,10,13,16-pentaenoyl carnitine  (cytosol)
   Genes: Cpt1c or Cpt1b or Cpt1a

226. acyl-CoA thioesterase (C22:4)
   h2o + adrenyl coenzyme a → H+ + CoA + adrenic acid  (cytosol)
   Genes: Acot7 or Acot11 or Acot13 or LOC100773433

227. fatty-acid--CoA ligase
   atp c10h12n5o13p3 + CoA + adrenic acid → amp c10h12n5o7p + diphosphate + adrenyl coenzyme a  (cytosol)
   Genes: Acsl1 or Acsl3 or Slc27a2 or Slc27a2 or Acsl4 or Acsl6 or LOC100772169 or Acsbg2 or Acsl5 or LOC100773414

228. Very-Long-Chain 3-Oxoacyl Coenzyme A Synthase
   H+ + adrenyl coenzyme a + malonyl coa c24h33n7o19p3s → co2 + CoA + 3-oxo-tetracosa-9,12,15,18-all-cis-tetraenoyl-coa  (cytosol)
   Genes: Elovl5 or Elovl1 or Elovl4 or Elovl3 or Elovl7 or LOC100763438 or Elovl2

229. RE3154
   H+ + NADPH + 3-oxo-tetracosa-9,12,15,18-all-cis-tetraenoyl-coa ⇌ NADP+ + 3(s)-hydroxy-tetracosa-12,15,18,21-all-cis-tetraenoyl-coa  (cytosol)

230. RE3175
   H+ + NADPH + 3-oxo-tetracosa-12,15,18,21-all-cis-tetraenoyl-coa ⇌ NADP+ + 3(s)-hydroxy-tetracosa-12,15,18,21-all-cis-tetraenoyl-coa  (cytosol)

231. RE3176
   3(s)-hydroxy-tetracosa-12,15,18,21-all-cis-tetraenoyl-coa ⇌ h2o + trans,cis,cis,cis,cis-2,12,15,18,21-tetracosapentaenoyl-coa  (cytosol)

232. RE3173
   H+ + NADPH + trans,cis,cis,cis,cis-2,12,15,18,21-tetracosapentaenoyl-coa ⇌ NADP+ + all-cis-12,15,18,21-tetracosatetraenoyl-coa  (cytosol)

233. Long-Chain-Fatty-Acid Coenzyme A Ligase
   atp c10h12n5o13p3 + CoA + 12z,15z,18z,21z-tetracosatetraenoic acid ⇌ amp c10h12n5o7p + diphosphate + all-cis-12,15,18,21-tetracosatetraenoyl-coa  (cytosol)
   Genes: Acsl4 or Acsbg1 or Acsl3 or Acsbg2 or Slc27a2 or Acsl1 or Acsl6 or Acsl5

234. Palmitoyl Coenzyme A Hydrolase
   h2o + all-cis-12,15,18,21-tetracosatetraenoyl-coa → H+ + CoA + 12z,15z,18z,21z-tetracosatetraenoic acid  (cytosol)
   Genes: LOC100753222 or LOC100753824 or Acot7 or Baat or LOC100756541 or Them5 or Them4 or LOC100772859 or LOC100773433 or LOC118238884

235. Carnitine O-Palmitoyltransferase
   l-carnitine + all-cis-12,15,18,21-tetracosatetraenoyl-coa ⇌ CoA + 12z,15z,18z,21z-tetracosatetraenoylcarnitine  (cytosol)
   Genes: Cpt1a or Cpt1c or Cpt1b

236. fatty acid biosynthesis (n-C10:0ACP)
   3 H+ + 2 NADPH + octanoyl-acp + malonyl coa c24h33n7o19p3s → h2o + co2 + 2 NADP+ + CoA + decanoyl-acp  (cytosol)
   Genes: Fasn

237. 3-oxoacyl-[acyl-carrier-protein] synthase (n-C12:0), EC 2.3.1.86
   H+ + malonyl-[acyl-carrier protein] + decanoyl-acp → co2 + acyl carrier protein + 3-oxododecanoyl-[acyl-carrier protein]  (cytosol)
   Genes: Fasn

238. 3-oxoacyl-[acyl-carrier-protein] reductase (n-C12:0), EC 1.1.1.100, 2.3.1.-, 2.3.1.85
   H+ + NADPH + 3-oxododecanoyl-[acyl-carrier protein] → NADP+ + (r)-3-hydroxydodecanoyl-[acyl-carrier protein]  (cytosol)
   Genes: Fasn

239. (3R)-3-Hydroxybutanoyl-[Acyl-Carrier-Protein] Hydro-Lyase Fatty Acid Biosynthesis, EC 2.3.1.-, 2.3.1.85, 2.3.1.86
   (r)-3-hydroxydodecanoyl-[acyl-carrier protein] → h2o + trans-dodec-2-enoyl-[acyl-carrier protein]  (cytosol)
   Genes: Fasn

240. enoyl-[acyl-carrier-protein] reductase (NADPH) (n-C12:0), EC 2.3.1.86
   H+ + NADPH + trans-dodec-2-enoyl-[acyl-carrier protein] → NADP+ + dodecanoyl-acp (n-c12:0acp)  (cytosol)
   Genes: Fasn

241. 3-oxoacyl-[acyl-carrier-protein] synthase (n-C14:0), EC 2.3.1.86
   H+ + malonyl-[acyl-carrier protein] + dodecanoyl-acp (n-c12:0acp) → co2 + acyl carrier protein + 3-oxotetradecanoyl-[acyl-carrier protein]  (cytosol)
   Genes: Fasn

242. 3-oxoacyl-[acyl-carrier-protein] reductase (n-C14:0), EC 1.1.1.100, 2.3.1.-, 2.3.1.85
   H+ + NADPH + 3-oxotetradecanoyl-[acyl-carrier protein] → NADP+ + (r)-3-hydroxytetradecanoyl-[acyl-carrier protein]  (cytosol)
   Genes: Fasn

243. 3-hydroxyacyl-[acyl-carrier-protein] dehydratase (n-C14:0), EC 2.3.1.-, 2.3.1.85, 2.3.1.86
   (r)-3-hydroxytetradecanoyl-[acyl-carrier protein] → h2o + trans-tetradec-2-enoyl-[acyl-carrier protein]  (cytosol)
   Genes: Fasn

244. enoyl-[acyl-carrier-protein] reductase (NADPH) (n-C14:0), EC 2.3.1.86
   H+ + NADPH + trans-tetradec-2-enoyl-[acyl-carrier protein] → NADP+ + myristoyl-acp (n-c14:0acp)  (cytosol)
   Genes: Fasn

245. 3-oxoacyl-[acyl-carrier-protein] synthase (n-C16:0), EC 2.3.1.86
   H+ + malonyl-[acyl-carrier protein] + myristoyl-acp (n-c14:0acp) → co2 + acyl carrier protein + 3-oxohexadecanoyl-[acyl-carrier protein]  (cytosol)
   Genes: Fasn

246. 3-oxoacyl-[acyl-carrier-protein] reductase (n-C16:0), EC 1.1.1.100, 2.3.1.-, 2.3.1.85
   H+ + NADPH + 3-oxohexadecanoyl-[acyl-carrier protein] → NADP+ + r-3-hydroxypalmitoyl-[acyl-carrier protein]  (cytosol)
   Genes: Fasn

247. 3-hydroxyacyl-[acyl-carrier-protein] dehydratase (n-C16:0), EC 2.3.1.-, 2.3.1.85, 2.3.1.86
   r-3-hydroxypalmitoyl-[acyl-carrier protein] → h2o + trans-hexadec-2-enoyl-[acyl-carrier protein]  (cytosol)
   Genes: Fasn

248. enoyl-[acyl-carrier-protein] reductase (NADPH) (n-C16:0), EC 1.3.1.10
   H+ + NADPH + trans-hexadec-2-enoyl-[acyl-carrier protein] → NADP+ + palmitoyl-acp (n-c16:0acp)  (cytosol)
   Genes: Fasn

249. 3-oxoacyl-[acyl-carrier-protein] synthase (n-C18:0), EC 2.3.1.41
   H+ + malonyl-[acyl-carrier protein] + palmitoyl-acp (n-c16:0acp) → co2 + acyl carrier protein + 3-oxooctadecanoyl-[acyl-carrier protein]  (cytosol)
   Genes: Fasn

250. 3-oxoacyl-[acyl-carrier-protein] reductase (n-C18:0), EC 1.1.1.100
   H+ + NADPH + 3-oxooctadecanoyl-[acyl-carrier protein] → NADP+ + (r)-3-hydroxyoctadecanoyl-[acyl-carrier protein]  (cytosol)
   Genes: Fasn

251. 3-hydroxyacyl-[acyl-carrier-protein] dehydratase (n-C18:0), EC 2.3.1.-, 4.2.1.-, 4.2.1.61
   (r)-3-hydroxyoctadecanoyl-[acyl-carrier protein] → h2o + trans-octadec-2-enoyl-[acyl-carrier protein]  (cytosol)
   Genes: Fasn

252. enoyl-[acyl-carrier-protein] reductase (NADPH) (n-C18:0), EC 1.3.1.10
   H+ + NADPH + trans-octadec-2-enoyl-[acyl-carrier protein] → NADP+ + octadecanoyl-acp (n-c18:0acp)  (cytosol)
   Genes: Fasn

253. fatty-acyl-ACP hydrolase, EC 3.1.2.14
   h2o + octadecanoyl-acp (n-c18:0acp) → H+ + octadecanoate (n-c18:0) + acyl carrier protein  (cytosol)
   Genes: Fasn

254. Acetyl-CoA ACP transacylase, EC 2.3.1.-, 2.3.1.179, 2.3.1.180
   acetyl-coa + acyl carrier protein ⇌ CoA + acetyl-acp  (cytosol)
   Genes: Fasn

255. Acyl-[acyl-carrier-protein]:malonyl-[acyl-carrier-protein] C-acyltransferase (decarboxylating)
   H+ + malonyl-[acyl-carrier protein] + acetyl-acp → co2 + acyl carrier protein + acetoacetyl-acp  (cytosol)
   Genes: Fasn

256. Fatty-Acid Synthase
   propanoyl-coa + acyl carrier protein → CoA + propanoyl-acp  (cytosol)
   Genes: Fasn

257. Fatty-Acid Synthase
   H+ + malonyl-[acyl-carrier protein] + propanoyl-acp → co2 + acyl carrier protein + 3-oxopentanoyl-acp  (cytosol)
   Genes: Fasn

258. Malonyl-CoA-ACP transacylase, EC 2.3.1.-, 2.3.1.0, 2.3.1.39
   acyl carrier protein + malonyl coa c24h33n7o19p3s ⇌ CoA + malonyl-[acyl-carrier protein]  (cytosol)
   Genes: Fasn

259. 3-oxoacyl-[acyl-carrier-protein] synthase (n-C10:0), EC 2.3.1.86
   H+ + malonyl-[acyl-carrier protein] + octanoyl-acp → co2 + acyl carrier protein + 3-oxodecanoyl-[acyl-carrier protein]  (cytosol)
   Genes: Fasn

260. 3-oxoacyl-[acyl-carrier-protein] reductase (n-C10:0), EC 1.1.1.100, 2.3.1.-, 2.3.1.85
   H+ + NADPH + 3-oxodecanoyl-[acyl-carrier protein] → NADP+ + (r)-3-hydroxydecanoyl-[acyl-carrier protein]  (cytosol)
   Genes: Fasn

261. 3-hydroxyacyl-[acyl-carrier-protein] dehydratase (n-C10:0), EC 2.3.1.-, 2.3.1.85, 2.3.1.86
   (r)-3-hydroxydecanoyl-[acyl-carrier protein] → h2o + trans-dec-2-enoyl-[acyl-carrier protein]  (cytosol)
   Genes: Fasn

262. enoyl-[acyl-carrier-protein] reductase (NADPH) (n-C10:0), EC 2.3.1.86
   H+ + NADPH + trans-dec-2-enoyl-[acyl-carrier protein] → NADP+ + decanoyl-acp  (cytosol)
   Genes: Fasn

263. fatty-acid biosynthesis (n-C12:0ACP)
   3 H+ + 2 NADPH + decanoyl-acp + malonyl coa c24h33n7o19p3s → h2o + co2 + 2 NADP+ + CoA + dodecanoyl-acp (n-c12:0acp)  (cytosol)
   Genes: Fasn

264. fatty-acyl-ACP hydrolase
   h2o + dodecanoyl-acp (n-c12:0acp) → H+ + dodecanoate (n-c12:0) + acyl carrier protein  (cytosol)
   Genes: Fasn or Olah

265. fatty-acid--CoA ligase (n-C12:0)
   atp c10h12n5o13p3 + CoA + dodecanoate (n-c12:0) → amp c10h12n5o7p + diphosphate + dodecanoyl-coa (n-c12:0coa)  (cytosol)
   Genes: Acsl1 or Acsl3

266. Production of Dodecanoylcarnitine
   l-carnitine + dodecanoyl-coa (n-c12:0coa) ⇌ CoA + Lauroylcarnitine  (cytosol)
   Genes: Cpt1a or Cpt1b or Cpt1c

267. Carnitine O-Palmitoyltransferase
   CoA + Lauroylcarnitine ⇌ l-carnitine + dodecanoyl-coa (n-c12:0coa)  (cytosol)
   Genes: Cpt1a or Cpt1c or Cpt1b

268. carnitine transferase
   arachidyl coenzyme a + l-carnitine ⇌ CoA + arachidyl carnitine  (cytosol)
   Genes: Cpt1c or Cpt1b or Cpt1a

269. transport into the mitochondria (carnitine)
   arachidyl carnitine [cytosol] → arachidyl carnitine [mitochondrion]
   Genes: Slc25a20

270. carnitine transferase
   CoA + arachidyl carnitine → l-carnitine + arachidyl coenzyme a  (mitochondrion)
   Genes: Cpt2

271. Beta oxidation of long chain fatty acid
   h2o + CoA + NAD+ + FAD + arachidyl coenzyme a → acetyl-coa + H+ + NADH + FADH2 + stearoyl-coa (n-c18:0coa)  (mitochondrion)
   Genes: Acadm or Acadl or (Acadvl and Hadha and Hadhb and Decr1 and Eci1) or LOC100773350 or Eci2

272. Beta oxidation of long chain fatty acid
   h2o + CoA + NAD+ + FAD + stearoyl-coa (n-c18:0coa) → acetyl-coa + H+ + NADH + FADH2 + palmitoyl-coa (n-c16:0coa)  (mitochondrion)
   Genes: Acadl and (Echs1 or Hadh or Hadha) and (Acaa2 or Hadhb)

273. Fatty Acid Beta Oxidation (C18->C18Oh), Mitochondrial
   h2o + FAD + stearoyl-coa (n-c18:0coa) → FADH2 + 3-hydroxyoctadecanoyl-coa(4-)  (mitochondrion)
   Genes: (Acadl or Acadvl) and Hadha

274. 3-hydroxyacyl-CoA dehydratase (n-C18:0)
   h2o + trans-octadec-2-enoyl-coa ⇌ 3-hydroxyoctadecanoyl-coa(4-)  (mitochondrion)
   Genes: Hadha

275. 3-hydroxyacyl-CoA dehydrogenase (n-C18:0)
   NAD+ + 3-hydroxyoctadecanoyl-coa(4-) → H+ + NADH + 3-oxooctadecanoyl-coa(4-)  (mitochondrion)
   Genes: Hadha or Hadh

276. acetyl-CoA C-acyltransferase (n-C18:0)
   CoA + 3-oxooctadecanoyl-coa(4-) → acetyl-coa + palmitoyl-coa (n-c16:0coa)  (mitochondrion)
   Genes: Acaa2 or Hadhb

277. Transport of (S)-3-Hydroxyoctadecanoyl Coenzyme A from Mitochondria into the Cytosol
   3-hydroxyoctadecanoyl-coa(4-) [mitochondrion] ⇌ 3-hydroxyoctadecanoyl-coa(4-) [cytosol]
   Genes: Dbi

278. Very-Long-Chain (3R)-3-Hydroxyacyl Coenzyme A Dehydratase
   3-hydroxyoctadecanoyl-coa(4-) → h2o + trans-octadec-2-enoyl-coa  (cytosol)
   Genes: Hacd3 or Higd2a or Hacd1 or Hacd4 or Hacd2

279. acyl-CoA thioesterase (C18:12)
   h2o + trans-octadec-2-enoyl-coa → H+ + CoA + elaidic acid  (cytosol)
   Genes: Acot7 or Acot11 or Acot13 or Acot12 or Them4

280. fatty-acid--CoA ligase
   atp c10h12n5o13p3 + CoA + elaidic acid → amp c10h12n5o7p + diphosphate + trans-octadec-2-enoyl-coa  (cytosol)
   Genes: Acsl1 or Acsl3 or Acsbg1 or Acsl4 or Acsl6 or LOC100772169 or Acsbg2 or Acsl5 or LOC100773414 or Slc27a3

281. carnitine O-palmitoyltransferase
   l-carnitine + trans-octadec-2-enoyl-coa ⇌ CoA + elaidic carnitine  (cytosol)
   Genes: Cpt1c or Cpt1b or Cpt1a

282. transport into the mitochondria (carnitine)
   elaidic carnitine [cytosol] → elaidic carnitine [mitochondrion]
   Genes: Slc25a20

283. carnitine fatty-acyl transferase (elaidic carnitine)
   CoA + elaidic carnitine → l-carnitine + trans-octadec-2-enoyl-coa  (mitochondrion)
   Genes: Cpt2

284. Beta oxidation fatty acid
   h2o + CoA + NAD+ + FAD + trans-octadec-2-enoyl-coa → acetyl-coa + H+ + NADH + FADH2 + 7e-hexadecenoyl coenzyme a  (mitochondrion)
   Genes: (Acadl or Acadvl) and Hadha and Hadhb

285. Beta oxidation fatty acid
   h2o + CoA + NAD+ + FAD + 7e-hexadecenoyl coenzyme a → acetyl-coa + H+ + NADH + FADH2 + (5E)-tetradecenoyl-CoA  (mitochondrion)
   Genes: (Acadvl or Acadl) and Hadha and Hadhb

286. Beta oxidation fatty acid
   h2o + CoA + NAD+ + FAD + (5E)-tetradecenoyl-CoA → acetyl-coa + H+ + NADH + FADH2 + (3e)c12:1 fatty acyl-coa, derived from c18:1  (mitochondrion)
   Genes: Acadl and Hadha and Hadhb

287. Beta oxidation fatty acid
   h2o + CoA + NAD+ + (3e)c12:1 fatty acyl-coa, derived from c18:1 → acetyl-coa + H+ + NADH + decanoyl-coa (n-c10:0coa)  (mitochondrion)
   Genes: (Eci1 or LOC100773350 or Eci2) and Hadha and Hadhb

288. Carnitine O-Palmitoyltransferase
   l-carnitine + 9e-octadecenoic acid ⇌ CoA + elaidic carnitine  (cytosol)
   Genes: Cpt1a or Cpt1c or Cpt1b

289. Long-Chain-Fatty-Acid Coenzyme A Ligase
   atp c10h12n5o13p3 + CoA + elaidic acid ⇌ amp c10h12n5o7p + diphosphate + 9e-octadecenoic acid  (cytosol)
   Genes: Acsl4 or Acsbg1 or Acsl3 or Acsbg2 or Slc27a2 or Acsl1 or Acsl6 or Acsl5

290. Palmitoyl Coenzyme A Hydrolase
   h2o + 9e-octadecenoic acid → H+ + CoA + elaidic acid  (cytosol)
   Genes: LOC100753222 or LOC100753824 or Acot7 or Baat or LOC100756541 or Them5 or Them4 or LOC100772859 or LOC100773433 or LOC118238884

291. acyl-CoA dehydrogenase (n-C18:0)
   FAD + stearoyl-coa (n-c18:0coa) → FADH2 + trans-octadec-2-enoyl-coa  (mitochondrion)
   Genes: Acadm or Acadl or Acadvl or Acad9

292. mitochondrial acyl-CoA thioesterase (C18:0), EC 3.1.2.2
   h2o + stearoyl-coa (n-c18:0coa) → CoA + H+ + octadecanoate (n-c18:0)  (mitochondrion)
   Genes: Acot7 or Acot12 or Acot9 or Acot13

293. acyl-CoA dehydrogenase (n-C20:0)
   FAD + arachidyl coenzyme a → FADH2 + trans-2-icosenoyl-CoA(4-)  (mitochondrion)
   Genes: Acadm or Acadl or Acadvl or Acad9

294. 3-hydroxyacyl-CoA dehydratase (n-C20:0)
   h2o + trans-2-icosenoyl-CoA(4-) ⇌ 3-hydroxyeicosanoyl-coa (4-)  (mitochondrion)
   Genes: Hadha

295. 3-hydroxyacyl-CoA dehydrogenase (n-C20:0)
   NAD+ + 3-hydroxyeicosanoyl-coa (4-) → H+ + NADH + 3-oxoicosanoyl-coa(4-)  (mitochondrion)
   Genes: Hadha or Hadh

296. acetyl-CoA C-acyltransferase (n-C20:0)
   CoA + 3-oxoicosanoyl-coa(4-) → acetyl-coa + stearoyl-coa (n-c18:0coa)  (mitochondrion)
   Genes: Acaa2 or Hadhb

297. RE0577
   h2o + arachidyl coenzyme a ⇌ CoA + H+ + arachidate  (mitochondrion)
   Genes: LOC100772859 or Acot7

298. production of Palmitoylcarnitine, EC 2.3.1.21
   l-carnitine + palmitoyl-coa (n-c16:0coa) ⇌ CoA + L-Palmitoylcarnitine  (cytosol)
   Genes: Cpt1c or Cpt1b or Cpt1a

299. C160 transport into the mitochondria
   L-Palmitoylcarnitine [cytosol] → L-Palmitoylcarnitine [mitochondrion]
   Genes: Slc25a20

300. Palmitoyl-CoA:L-carnitine O-palmitoyltransferase Fatty acid metabolism EC:2.3.1.21
   l-carnitine + hexadec-2-enoyl-CoA ⇌ CoA + Hexadecenoyl carnitine  (cytosol)
   Genes: Cpt1c or Cpt1b or Cpt1a

301. C161 transport into the mitochondria
   Hexadecenoyl carnitine [cytosol] → Hexadecenoyl carnitine [mitochondrion]
   Genes: Slc25a20

302. transport of Hexadecenoyl-CoA into mitochondrial matrix
   CoA + Hexadecenoyl carnitine → l-carnitine + hexadec-2-enoyl-CoA  (mitochondrion)
   Genes: Cpt2

303. carnitine O-palmitoyltransferase
   l-carnitine + trans-hexadec-2-enoyl-coa ⇌ CoA + trans-hexadec-2-enoyl carnitine  (cytosol)
   Genes: Cpt1c or Cpt1b or Cpt1a

304. C161 transport into the mitochondria
   trans-hexadec-2-enoyl carnitine [cytosol] → trans-hexadec-2-enoyl carnitine [mitochondrion]
   Genes: Slc25a20

305. C161 transport into the mitochondria
   CoA + trans-hexadec-2-enoyl carnitine → l-carnitine + trans-hexadec-2-enoyl-coa  (mitochondrion)
   Genes: Cpt2

306. Carnitine O-Palmitoyltransferase
   l-carnitine + 7z-hexadecenoyl coenzyme a ⇌ CoA + trans-hexadec-2-enoyl carnitine  (cytosol)
   Genes: Cpt1a or Cpt1c or Cpt1b

307. production of stearoylcarnitine
   l-carnitine + stearoyl-coa (n-c18:0coa) ⇌ CoA + stearoylcarnitine  (cytosol)
   Genes: Cpt1c or Cpt1b or Cpt1a

308. C180 transport into the mitochondria
   stearoylcarnitine [cytosol] → stearoylcarnitine [mitochondrion]
   Genes: Slc25a20

309. carnitine O-stearoyl transferase
   CoA + stearoylcarnitine → l-carnitine + stearoyl-coa (n-c18:0coa)  (mitochondrion)
   Genes: Cpt2

310. transport of Octadecenoyl-CoA into mitochondrial matrix
   l-carnitine + octadecenoyl-coa (n-c18:1coa) ⇌ CoA + octadecenoyl carnitine  (cytosol)
   Genes: Cpt1c or Cpt1b or Cpt1a

311. C181 transport into the mitochondria
   octadecenoyl carnitine [cytosol] → octadecenoyl carnitine [mitochondrion]
   Genes: Slc25a20

312. transport of Octadecenoyl-CoA into mitochondrial matrix
   CoA + octadecenoyl carnitine → l-carnitine + octadecenoyl-coa (n-c18:1coa)  (mitochondrion)
   Genes: Cpt2

313. Beta oxidation fatty acid
   h2o + CoA + NAD+ + FAD + octadecenoyl-coa (n-c18:1coa) → acetyl-coa + H+ + NADH + FADH2 + 7z-hexadecenoyl coenzyme a  (mitochondrion)
   Genes: (Acadl or Acadvl) and Hadha and Hadhb

314. Long-Chain-Acyl Coenzyme A Dehydrogenase
   FAD + octadecenoyl-coa (n-c18:1coa) → FADH2 + (2E,9Z)-octadecadienoyl-CoA(4-)  (mitochondrion)
   Genes: Acadl or Acad9

315. Carnitine O-Palmitoyltransferase
   l-carnitine + 13z-octadecenoyl coenzyme a ⇌ CoA + octadecenoyl carnitine  (cytosol)
   Genes: Cpt1a or Cpt1c or Cpt1b

316. carnitine C20:4 transferase
   c20:4-coa + l-carnitine ⇌ CoA + c20:4 carnitine  (cytosol)
   Genes: Cpt1c or Cpt1b or Cpt1a

317. arachidonic acid transport into the mitochondria
   c20:4 carnitine [cytosol] → c20:4 carnitine [mitochondrion]
   Genes: Slc25a20

318. arachidonic acid transport into the mitochondria
   CoA + c20:4 carnitine → c20:4-coa + l-carnitine  (mitochondrion)
   Genes: Cpt2

319. carnitine C22:6 transferase
   cervonyl coenzyme a + l-carnitine ⇌ CoA + cervonyl carnitine  (cytosol)
   Genes: Cpt1c or Cpt1b or Cpt1a

320. C226 transport into the mitochondria
   cervonyl carnitine [cytosol] → cervonyl carnitine [mitochondrion]
   Genes: Slc25a20

321. C226 transport into the mitochondria
   CoA + cervonyl carnitine → l-carnitine + cervonyl coenzyme a  (mitochondrion)
   Genes: Cpt2

322. acyl-CoA dehydrogenase (n-3,C22:6)
   FAD + cervonyl coenzyme a → FADH2 + (2E,4Z,7Z,10Z,13Z,16Z,19Z)-docosaheptaenoyl-coenzyme A  (mitochondrion)
   Genes: Acadvl

323. 3-hydroxyacyl-CoA dehydratase (n-3,C22:6)
   h2o + (2E,4Z,7Z,10Z,13Z,16Z,19Z)-docosaheptaenoyl-coenzyme A ⇌ 3(s)-hydroxy-docosa-7,10,13,16-all-cis-tetraenoyl-coa  (mitochondrion)
   Genes: Hadha

324. 3-hydroxyacyl-CoA dehydrogenase (n-3,C22:6)
   NAD+ + 3(s)-hydroxy-docosa-7,10,13,16-all-cis-tetraenoyl-coa → H+ + NADH + (7Z,10Z,13Z,16Z)-3-oxodocosatetraenoyl-CoA(4-)  (mitochondrion)
   Genes: Hadha

325. acetyl-CoA C-acyltransferase (n-3,C22:6)
   CoA + (7Z,10Z,13Z,16Z)-3-oxodocosatetraenoyl-CoA(4-) → acetyl-coa + timnodonyl coenzyme a  (mitochondrion)
   Genes: Acaa2 or Hadhb

326. acyl-coenzyme A thioesterase (n-C22:6CoA)
   h2o + cervonyl coenzyme a → CoA + H+ + cervonic acid, c22:6 n-3  (mitochondrion)
   Genes: Acot7 or Acot11 or Acot13 or Acot12 or Them4

327. Beta Oxidation of Long Chain Fatty Acid
   10 h2o + 10 CoA + 10 NAD+ + 4 FAD + cervonyl coenzyme a → 11 acetyl-coa + 10 H+ + 10 NADH + 4 FADH2  (mitochondrion)
   Genes: Acads or Acadm

328. Fatty Acid Beta Oxidation (C22:6->C22:7), Mitochondrial
   FAD + cervonyl coenzyme a → FADH2 + 2,4,7,10,13,16,19-docosaheptenoyl coenzyme a  (mitochondrion)
   Genes: Acadvl

329. Fatty Acid Beta Oxidation (C22:7->C22:6), Mitochondrial
   H+ + NADPH + 2,4,7,10,13,16,19-docosaheptenoyl coenzyme a → NADP+ + 3,7,10,13,16,19-docosahexenoyl coenzyme a  (mitochondrion)
   Genes: Decr1

330. Isomerization (C22:6), Mitochondrial
   3,7,10,13,16,19-docosahexenoyl coenzyme a → (2E,7Z,10Z,13Z,16Z,19Z)-docosahexaenoyl-coenzyme A  (mitochondrion)
   Genes: Eci1

331. Fatty Acid Beta Oxidation (C22:6->C20:5), Mitochondrial
   h2o + CoA + NAD+ + (2E,7Z,10Z,13Z,16Z,19Z)-docosahexaenoyl-coenzyme A → acetyl-coa + H+ + NADH + (5Z,8Z,11Z,14Z,17Z)-icosapentaenoyl-CoA(4-)  (mitochondrion)
   Genes: Acadvl and Hadha and Hadhb

332. Hydrolysis of 5, 8, 11, 14, 17-Eicosapentenoylcoa to 5, 8, 11, 14, 17-Eicosapentenoic Acid
   h2o + (5Z,8Z,11Z,14Z,17Z)-icosapentaenoyl-CoA(4-) → CoA + H+ + 5,8,11,14,17-eicosapentenoic acid  (mitochondrion)
   Genes: LOC100753522 or Acot7 or LOC100761464 or Acot13

333. Fatty Acid Beta Oxidation (C20:5->C18:5), Mitochondrial
   h2o + CoA + NAD+ + FAD + (5Z,8Z,11Z,14Z,17Z)-icosapentaenoyl-CoA(4-) → acetyl-coa + H+ + NADH + FADH2 + (3z,6z,9z,12z,15z)-octadecapentaenoyl-coa (c18:5 fatty acyl-coa, derived from c20:5)  (mitochondrion)
   Genes: Acadvl and Hadha and Hadhb

334. carnitine O-palmitoyltransferase
   l-carnitine + clupanodonyl coa ⇌ CoA + clupanodonyl carnitine  (cytosol)
   Genes: Cpt1c or Cpt1b or Cpt1a

335. transport into the mitochondria (carnitine)
   clupanodonyl carnitine [cytosol] → clupanodonyl carnitine [mitochondrion]
   Genes: Slc25a20

336. carnitine transferase
   CoA + clupanodonyl carnitine → l-carnitine + clupanodonyl coa  (mitochondrion)
   Genes: Cpt2

337. acyl-CoA dehydrogenase (n-3,C22:5)
   FAD + clupanodonyl coa → FADH2 + 2-trans-7,10,13,16,19-all-cis-docosahexaenoyl-coa  (mitochondrion)
   Genes: Acadvl

338. 3-hydroxyacyl-CoA dehydratase (n-3,C22:5)
   h2o + 2-trans-7,10,13,16,19-all-cis-docosahexaenoyl-coa ⇌ 3(s)-hydroxy-docosa-7,10,13,16,19-all-cis-pentaenoyl-coa  (mitochondrion)
   Genes: Hadha

339. 3-hydroxyacyl-CoA dehydrogenase (n-3,C22:5)
   NAD+ + 3(s)-hydroxy-docosa-7,10,13,16,19-all-cis-pentaenoyl-coa → H+ + NADH + 3-oxo-docosa-7,10,13,16,19-all-cis-pentaenoyl-coa  (mitochondrion)
   Genes: Hadha

340. acetyl-CoA C-acyltransferase (n-3,C22:5)
   CoA + 3-oxo-docosa-7,10,13,16,19-all-cis-pentaenoyl-coa → acetyl-coa + timnodonyl coenzyme a  (mitochondrion)
   Genes: Acaa2 or Hadhb

341. Enoyl Coenzyme A Hydratase
   10 h2o + 10 CoA + 10 NAD+ + 5 FAD + clupanodonyl coa → 11 acetyl-coa + 10 H+ + 10 NADH + 5 FADH2  (mitochondrion)
   Genes: Hsd17b10 or Acadvl or Acadl or Acadm or Echs1 or Hadhb or Acaa2 or Acad9

342. carnitine O-palmitoyltransferase
   l-carnitine + dihomo-gamma-linolenyl coenzyme a ⇌ CoA + O-dihomo-gamma-linolenyl-L-carnitine  (cytosol)
   Genes: Cpt1c or Cpt1b or Cpt1a

343. transport into the mitochondria (carnitine)
   O-dihomo-gamma-linolenyl-L-carnitine [cytosol] → O-dihomo-gamma-linolenyl-L-carnitine [mitochondrion]
   Genes: Slc25a20

344. carnitine fatty-acyl transferase (Dihomo-gamma-linolenyl carnitine)
   CoA + O-dihomo-gamma-linolenyl-L-carnitine → l-carnitine + dihomo-gamma-linolenyl coenzyme a  (mitochondrion)
   Genes: Cpt2

345. Beta oxidation of fatty acid
   h2o + CoA + NAD+ + FAD + dihomo-gamma-linolenyl coenzyme a → acetyl-coa + H+ + NADH + FADH2 + gamma-linolenoyl-coa  (mitochondrion)
   Genes: (Acadvl or Acadl) and Hadha and Hadhb

346. acyl-CoA dehydrogenase (n-6,C20:3)
   FAD + dihomo-gamma-linolenyl coenzyme a → FADH2 + (2E,8Z,11Z,14Z)-icosatetraenoyl-CoA(4-)  (mitochondrion)
   Genes: Acadl or Acadvl or Acad9

347. carnitine O-palmitoyltransferase
   l-carnitine + 4,8 dimethylnonanoyl-coa ⇌ CoA + 4,8 dimethylnonanoyl carnitine  (cytosol)
   Genes: Cpt1c or Cpt1b or Cpt1a

348. 4,8 dimethylnonanoyl crn transport
   4,8 dimethylnonanoyl carnitine [cytosol] → 4,8 dimethylnonanoyl carnitine [mitochondrion]
   Genes: Slc25a20

349. carnitine fatty-acyl transferase (4,8 dimethylnonanoyl carnitine)
   CoA + 4,8 dimethylnonanoyl carnitine → l-carnitine + 4,8 dimethylnonanoyl-coa  (mitochondrion)
   Genes: Cpt2

350. alpha-Methylacyl-CoA racemase (dimethyl-nonanoyl-CoA)
   4,8 dimethylnonanoyl-coa ⇌ 4(s),8-dimethyl-nonanoyl-coa  (mitochondrion)
   Genes: LOC100758278

351. acyl-CoA dehydrogenase (dimethyl-nonanoyl-CoA)
   FAD + 4(s),8-dimethyl-nonanoyl-coa → FADH2 + 4(r),8-dimethyl-trans-2-nonenoyl coenzyme a  (mitochondrion)
   Genes: Acadl or Acadvl or Acad9

352. 3-hydroxyacyl-CoA dehydratase (dimethyl-nonanoyl-CoA)
   h2o + 4(r),8-dimethyl-trans-2-nonenoyl coenzyme a ⇌ 3(s)-hydroxy-4(r),8-dimethyl-nonanoyl-coa  (mitochondrion)
   Genes: Hadha

353. 3-hydroxyacyl-CoA dehydrogenase (dimethyl-nonanoyl-CoA)
   NAD+ + 3(s)-hydroxy-4(r),8-dimethyl-nonanoyl-coa → H+ + NADH + 3-oxo-4(r),8-dimethyl-nonanoyl-coa  (mitochondrion)
   Genes: Hadha

354. acetyl-CoA C-acyltransferase (dimethyl-nonanoyl-CoA)
   CoA + 3-oxo-4(r),8-dimethyl-nonanoyl-coa → acetyl-coa + 2,6 dimethylheptanoyl-coa  (mitochondrion)
   Genes: Acaa2 or Hadhb

355. alpha-Methylacyl-CoA racemase (dimethyl-heptanoyl-CoA)
   2,6 dimethylheptanoyl-coa ⇌ 2(s),6-dimethyl-heptanoyl-coa  (mitochondrion)
   Genes: LOC100758278

356. acyl-CoA dehydrogenase (dimethyl-heptanoyl-CoA)
   FAD + 2(s),6-dimethyl-heptanoyl-coa → FADH2 + 2,6-dimethyl-trans-2-heptenoyl coenzyme a  (mitochondrion)
   Genes: Acadl or Acadvl or Acad9

357. 3-hydroxyacyl-CoA dehydratase (dimethyl-heptanoyl-CoA)
   h2o + 2,6-dimethyl-trans-2-heptenoyl coenzyme a ⇌ 3(s)-hydroxy-2(s),6-dimethyl-heptanoyl-coa  (mitochondrion)
   Genes: Hadha

358. 3-hydroxyacyl-CoA dehydrogenase (dimethyl-heptanoyl-CoA)
   NAD+ + 3(s)-hydroxy-2(s),6-dimethyl-heptanoyl-coa → H+ + NADH + 3-oxo-(2s)-methylisocapryloyl-coa  (mitochondrion)
   Genes: Hadha

359. acetyl-CoA C-acyltransferase (dimethyl-heptanoyl-CoA)
   CoA + 3-oxo-(2s)-methylisocapryloyl-coa → propanoyl-coa + 4-methyl-pentanoyl-coa  (mitochondrion)
   Genes: Scp2 or Scp2d1

360. acyl-CoA dehydrogenase (methyl-pentanoyl-CoA)
   FAD + 4-methyl-pentanoyl-coa → FADH2 + 4-methyl-trans-2-pentenoyl coenzyme a  (mitochondrion)
   Genes: Acadl or Acadvl or Acad9

361. 3-hydroxyacyl-CoA dehydratase (methyl-pentanoyl-CoA)
   h2o + 4-methyl-trans-2-pentenoyl coenzyme a ⇌ 3(s)-hydroxy-4-methyl-pentanoyl-coa  (mitochondrion)
   Genes: Hadha

362. 3-hydroxyacyl-CoA dehydrogenase (methyl-pentanoyl-CoA)
   NAD+ + 3(s)-hydroxy-4-methyl-pentanoyl-coa → H+ + NADH + 3-oxo-4-methyl-pentanoyl-coa  (mitochondrion)
   Genes: Hadha

363. acetyl-CoA C-acyltransferase (methyl-pentanoyl-CoA)
   CoA + 3-oxo-4-methyl-pentanoyl-coa → acetyl-coa + isobutyryl-coa  (mitochondrion)
   Genes: Acaa2 or Hadhb

364. RE3186M
   FAD + 4-methyl-pentanoyl coenzyme a ⇌ FADH2 + 4-methyl-trans-2-pentenoyl coenzyme a  (mitochondrion)
   Genes: Acadm or Acadl or Acadsb or Acad11

365. Enoyl Coenzyme A Hydratase
   h2o + 4-methyl-trans-2-pentenoyl coenzyme a ⇌ 3(s)-hydroxy-4-methyl-pentanoyl coenzyme a  (mitochondrion)
   Genes: Echs1 or Hadha or Ehhadh

366. 3-Hydroxyacyl Coenzyme A Dehydrogenase
   NAD+ + 3(s)-hydroxy-4-methyl-pentanoyl coenzyme a ⇌ H+ + NADH + 3-oxo-4-methyl-pentanoyl coenzyme a  (mitochondrion)
   Genes: Hadha or Ehhadh or Hadh or Hsd17b10 or Hadhb

367. Acetyl Coenzyme A C-Acyltransferase
   CoA + 3-oxo-(2s)-methylisocapryloyl coenzyme a ⇌ propanoyl-coa + 4-methyl-pentanoyl coenzyme a  (mitochondrion)
   Genes: Scp2

368. RE3185M
   FAD + 2(s),6-dimethyl-heptanoyl coenzyme a ⇌ FADH2 + 2,6-dimethyl-trans-2-heptenoyl coenzyme a  (mitochondrion)
   Genes: Acadm or Acadl or Acadsb or Acad11

Subsystem: FATTY ACID METABOLISM